Glyoxylate and dicarboxylate metabolism in Lactobacillus amylovorus
Subsystem of Lactobacillus amylovorus strain UBA624 (Tjmoutinho/Lactobacillus), a genome-scale metabolic model of Lactobacillus amylovorus. It holds 4 reactions and 4 genes.
The model file names no subsystems; reactions are grouped by the subsystem or pathway that their identifiers have in BiGG, VMH, KEGG or MetaCyc, so a group may be only a fragment of its pathway.

- NADP + Glycolate <-> NADPH + Glyoxalate + H+ in the cytosol. Glycolate:NADP+ oxidoreductase (EC 1.1.1.26, 1.1.1.79), encoded by 1604__SBML_DOTCSBML_DOT__peg_._1057 and 1604__SBML_DOTCSBML_DOT__peg_._1057.
- NAD + Glycolate <-> NADH + Glyoxalate + H+ in the cytosol. Glycolate:NAD+ oxidoreductase (EC 1.1.1.26, 1.1.1.29, 1.1.99.14), encoded by (1604__SBML_DOTCSBML_DOT__peg_._1057 and 1604__SBML_DOTCSBML_DOT__peg_._1057) or 1604__SBML_DOTCSBML_DOT__peg_._1057.
- NAD + Glycine + Tetrahydrofolate <-> NADH + CO2 + NH3 + 5-10-Methylenetetrahydrofolate in the cytosol. glycine synthase (EC 1.4.4.2, 1.8.1.4, 2.1.2.10), encoded by 1604__SBML_DOTCSBML_DOT__peg_._932.
- H+ + Hydroxypyruvate <-> CO2 + Glycolaldehyde in the cytosol. hydroxypyruvate carboxy-lyase (glycolaldehyde-forming) (EC 4.1.1.40), encoded by 1604__SBML_DOTCSBML_DOT__peg_._990 or 1604__SBML_DOTCSBML_DOT__peg_._991.